One subsystem of AC (cumbof/muODE), a genome-scale metabolic model of an organism or community that the file does not name: 33 reactions.

1. Butanoate:CoA ligase (AMP-forming), EC 6.2.1.2, 6.2.1.3
   ATP + CoA + Butyrate -> PPi + H+ + AMP + Butyryl-CoA  (cytosol)

2. Palmitate:CoA ligase (AMP-forming), EC 6.2.1.2, 6.2.1.3
   ATP + CoA + Palmitate -> PPi + H+ + AMP + Palmitoyl-CoA  (cytosol)

3. FACOAL140(ISO), EC 6.2.1.2, 6.2.1.3
   ATP + CoA + fa1 -> PPi + AMP + fa1coa  (cytosol)

4. FACOAL150(anteiso), EC 6.2.1.2, 6.2.1.3
   ATP + CoA + fa4 -> PPi + AMP + fa4coa  (cytosol)

5. FACOAL150(ISO), EC 6.2.1.2, 6.2.1.3
   ATP + CoA + fa3 -> PPi + AMP + fa3coa  (cytosol)

6. FACOAL160(ISO), EC 6.2.1.2, 6.2.1.3
   ATP + CoA + fa6 -> PPi + AMP + fa6coa  (cytosol)

7. FACOAL170(anteiso), EC 6.2.1.2, 6.2.1.3
   ATP + CoA + fa12 -> PPi + AMP + fa12coa  (cytosol)

8. FACOAL170(ISO), EC 6.2.1.2, 6.2.1.3
   ATP + CoA + fa11 -> PPi + AMP + fa11coa  (cytosol)

9. acyl-coenzyme A ligase, EC 6.2.1.2, 6.2.1.3
   ATP + CoA + Myristic acid -> PPi + H+ + AMP + Myristoyl-CoA  (cytosol)

10. fatty-acid-CoA ligase (decanoate transport via vectoral Co-A coupling), EC 6.2.1.2, 6.2.1.3
   ATP [cytosol] + CoA [cytosol] + H+ [extracellular space] + Decanoate [extracellular space] -> PPi [cytosol] + 2 H+ [cytosol] + AMP [cytosol] + Decanoyl-CoA [cytosol]

11. fatty-acid-CoA ligase (dodecanoate transport via vectoral Co-A coupling), EC 6.2.1.2, 6.2.1.3
   ATP [cytosol] + CoA [cytosol] + H+ [extracellular space] + ddca [extracellular space] -> PPi [cytosol] + 2 H+ [cytosol] + AMP [cytosol] + Lauroyl-CoA [cytosol]

12. fatty-acid-CoA ligase (tetradecanoate transport via vectoral Co-A coupling), EC 6.2.1.2, 6.2.1.3
   ATP [cytosol] + CoA [cytosol] + H+ [extracellular space] + Myristic acid [extracellular space] -> PPi [cytosol] + 2 H+ [cytosol] + AMP [cytosol] + Myristoyl-CoA [cytosol]

13. fatty-acid-CoA ligase (tetradecenoate transport via vectoral Co-A coupling), EC 6.2.1.2, 6.2.1.3
   ATP [cytosol] + CoA [cytosol] + H+ [extracellular space] + tetradecenoate [extracellular space] -> PPi [cytosol] + H+ [cytosol] + AMP [cytosol] + Tetradecenoyl-CoA [cytosol]

14. fatty-acid-CoA ligase (hexadecanoate transport via vectoral Co-A coupling), EC 6.2.1.2, 6.2.1.3
   ATP [cytosol] + CoA [cytosol] + H+ [extracellular space] + Palmitate [extracellular space] -> PPi [cytosol] + 2 H+ [cytosol] + AMP [cytosol] + Palmitoyl-CoA [cytosol]

15. fatty-acid-CoA ligase (hexadecenoate transport via vectoral Co-A coupling), EC 6.2.1.2, 6.2.1.3
   ATP [cytosol] + CoA [cytosol] + H+ [extracellular space] + hexadecenoate [extracellular space] -> PPi [cytosol] + H+ [cytosol] + AMP [cytosol] + Hexadecenoyl-CoA [cytosol]

16. fatty-acid-CoA ligase (octadecanoate transport via vectoral Co-A coupling), EC 6.2.1.2, 6.2.1.3
   ATP [cytosol] + CoA [cytosol] + H+ [extracellular space] + ocdca [extracellular space] -> PPi [cytosol] + 2 H+ [cytosol] + AMP [cytosol] + strcoa [cytosol]

17. fatty-acid-CoA ligase (octadecenoate transport via vectoral Co-A coupling), EC 6.2.1.2, 6.2.1.3
   ATP [cytosol] + CoA [cytosol] + H+ [extracellular space] + octadecenoate [extracellular space] -> PPi [cytosol] + H+ [cytosol] + AMP [cytosol] + Octadecenoyl-CoA [cytosol]

18. fatty-acid-CoA ligase (hexanoate transport via vectoral Co-A coupling), EC 6.2.1.2, 6.2.1.3
   ATP [cytosol] + CoA [cytosol] + H+ [extracellular space] + Hexanoate [extracellular space] -> PPi [cytosol] + 2 H+ [cytosol] + AMP [cytosol] + Hexanoyl-CoA [cytosol]

19. fatty-acid-CoA ligase (octanoate transport via vectoral Co-A coupling), EC 6.2.1.2, 6.2.1.3
   ATP [cytosol] + CoA [cytosol] + H+ [extracellular space] + octanoate [extracellular space] -> PPi [cytosol] + 2 H+ [cytosol] + AMP [cytosol] + Octanoyl-CoA [cytosol]

20. octanoyl-CoA ligase, EC 6.2.1.2, 6.2.1.3
   ATP + CoA + octanoate -> PPi + H+ + AMP + Octanoyl-CoA  (cytosol)

21. fatty-acid--CoA ligase (octadecynoate), EC 6.2.1.2, 6.2.1.3
   ATP + CoA + octadecynoate -> PPi + AMP + Octadecynoyl-CoA  (cytosol)

22. acyl-coenzyme A ligase, EC 6.2.1.2, 6.2.1.3
   ATP + CoA + ocdca -> PPi + H+ + AMP + strcoa  (cytosol)

23. acyl-coenzyme A ligase, EC 6.2.1.2, 6.2.1.3
   ATP + CoA + ddca -> PPi + H+ + AMP + Lauroyl-CoA  (cytosol)

24. fatty-acid--CoA ligase (decanoate), peroxisomal, EC 6.2.1.2, 6.2.1.3
   ATP + CoA + Decanoate -> PPi + H+ + AMP + Decanoyl-CoA  (cytosol)

25. fatty-acid--CoA ligase (Iso-C16:1), EC 6.2.1.2, 6.2.1.3
   ATP + CoA + Fatty acid (Iso-C16:1) <-> PPi + H+ + AMP + Iso-C16:1 CoA  (cytosol)

26. fatty-acid--CoA ligase (anteiso-C17:1), EC 6.2.1.2, 6.2.1.3
   ATP + CoA + Fatty acid (Anteiso-C17:1) <-> PPi + H+ + AMP + Anteiso-C17:1 CoA  (cytosol)

27. fatty-acid--CoA ligase (Iso-C17:1), EC 6.2.1.2, 6.2.1.3
   ATP + CoA + Fatty acid (Iso-C17:1) <-> PPi + H+ + AMP + Iso-C17:1 CoA  (cytosol)

28. fatty-acid--CoA ligase (Iso-C14:0), EC 6.2.1.2, 6.2.1.3
   ATP + CoA + fa1 -> PPi + AMP + Iso-C14:0 CoA  (cytosol)

29. fatty-acid--CoA ligase (anteiso-C15:0), EC 6.2.1.2, 6.2.1.3
   ATP + CoA + fa4 -> PPi + AMP + Anteiso-C15:0 CoA  (cytosol)

30. fatty-acid--CoA ligase (Iso-C15:0), EC 6.2.1.2, 6.2.1.3
   ATP + CoA + fa3 -> PPi + AMP + Iso-C15:0 CoA  (cytosol)

31. fatty-acid--CoA ligase (Iso-C16:0), EC 6.2.1.2, 6.2.1.3
   ATP + CoA + fa6 -> PPi + AMP + Iso-C16:0 CoA  (cytosol)

32. fatty-acid--CoA ligase (Iso-C17:0), EC 6.2.1.2, 6.2.1.3
   ATP + CoA + fa11 -> PPi + AMP + Iso-C17:0 CoA  (cytosol)

33. acyl coa transferase (c18:1(c9)), EC 6.2.1.2, 6.2.1.3
   ATP + CoA + Oleate -> PPi + H+ + AMP + cis-octadec-9-enoyl-coa  (cytosol)

Subsystem: wax esters biosynthesis II